Genome-scale model of Yarrowia lipolytica W29 (yhong075-sketch/iyali26_gem): Methane metabolism
Organism: Yarrowia lipolytica
3 reactions and 14 genes.

1. formaldehyde dehydrogenase (R307), EC 1.1.1.284
   NAD + formaldehyde + glutathione ⇌ NADH + S-formylglutathione  (cytoplasm)
   Genes: YALI1_F13170g [YALI1F13170g]

2. S-formylglutathione hydralase (R717), EC 3.1.2.12
   H2O + S-formylglutathione ⇌ formate + glutathione  (cytoplasm)
   Genes: YALI1_C28479g [YALI1C28479g]

3. formate dehydrogenase (R308), EC 1.2.1.2, 1.17.1.9
   formate + NAD → carbon dioxide + NADH  (cytoplasm)
   Genes: YALI1_B28349g [YALI1B28349g] or YALI1_A12540g [YALI1A12540g] or YALI1_B26033g [YALI1B26033g] or YALI1_B29419g [YALI1B29419g] or YALI1_C10762g [YALI1C10762g] or YALI1_C20054g [YALI1C20054g] or YALI1_E17326g [YALI1E17326g] or YALI1_E19036g [YALI1E19036g] or YALI1_F18740g [YALI1F18740g] or YALI1_F21467g [YALI1F21467g] or YALI1_F36584g [YALI1F36584g] or YALI1_F36930g [YALI1F36930g]

Genes: YALI1_F13170g, YALI1_B28349g, YALI1_A12540g, YALI1_B26033g, YALI1_B29419g, YALI1_C10762g, YALI1_C20054g, YALI1_E17326g, YALI1_E19036g, YALI1_F18740g, YALI1_F21467g, YALI1_F36584g, YALI1_F36930g, YALI1_C28479g